Glycolysis / Gluconeogenesis in an organism or community that the file does not name
Subsystem of bc1003 (lanl/metconsin), a genome-scale metabolic model of an organism or community that the file does not name. It holds 11 reactions and 5 genes.
The model file names no subsystems; reactions are grouped by the subsystem or pathway that their identifiers have in BiGG, VMH, KEGG or MetaCyc, so a group may be only a fragment of its pathway.

1. Ethanol:NAD+ oxidoreductase, EC 1.1.1.1, 1.1.1.71
   NAD + Ethanol <-> NADH + H+ + Acetaldehyde  (cytosol)
   Genes: JLEPOKFL_02888 and JLEPOKFL_01038 and JLEPOKFL_02636 and JLEPOKFL_02710 and JLEPOKFL_02112

2. D-glucose-6-phosphate aldose-ketose-isomerase, EC 5.3.1.9
   D-glucose-6-phosphate -> D-fructose-6-phosphate  (cytosol)

3. Acetate:CoA ligase (ADP-forming), EC 6.2.1.13
   ADP + Phosphate + Acetyl-CoA -> Acetate + ATP + CoA  (cytosol)

4. D-glyceraldehyde-3-phosphate aldose-ketose-isomerase, EC 5.3.1.1
   Glycerone-phosphate -> Glyceraldehyde3-phosphate  (cytosol)

5. D-Glyceraldehyde-3-phosphate:NAD+ oxidoreductase(phosphorylating), EC 1.2.1.59, 1.2.1.12
   Glyceraldehyde3-phosphate + NAD + Phosphate -> NADH + 1,3-Bisphospho-D-glycerate + H+  (cytosol)

6. ATP:3-phospho-D-glycerate 1-phosphotransferase, EC 2.7.2.3
   1,3-Bisphospho-D-glycerate + ADP -> 3-Phosphoglycerate + ATP  (cytosol)

7. 2-Phospho-D-glycerate 2,3-phosphomutase, EC 5.4.2.11, 5.4.2.1, 5.4.2.12
   3-Phosphoglycerate -> 2-Phospho-D-glycerate  (cytosol)

8. 2-phospho-D-glycerate hydro-lyase (phosphoenolpyruvate-forming), EC 4.2.1.11
   2-Phospho-D-glycerate -> H2O + Phosphoenolpyruvate  (cytosol)

9. ATP:pyruvate 2-O-phosphotransferase, EC 2.7.1.40
   Phosphoenolpyruvate + H+ + ADP -> Pyruvate + ATP  (cytosol)

10. D-glyceraldehyde-3-phosphate:ferredoxin oxidoreductase, EC 1.2.7.5, 1.2.7.6
   Reducedferredoxin + 3-Phosphoglycerate + 3 H+ -> H2O + Oxidizedferredoxin + Glyceraldehyde3-phosphate  (cytosol)

11. alpha-D-Glucose 1-phosphate 1,6-phosphomutase, EC 5.4.2.5, 5.4.2.2
   D-glucose-6-phosphate -> Glucose-1-phosphate  (cytosol)

Genes: JLEPOKFL_02888, JLEPOKFL_01038, JLEPOKFL_02636, JLEPOKFL_02710, JLEPOKFL_02112